One subsystem of AGORA2 Bacteroides ovatus ATCC 8483, a genome-scale metabolic model of Bacteroides ovatus ATCC 8483, version 2.01: 369 reactions and 7 genes (part 2 of 2).

reaction | equation | compartment | EC | gene rule | PMID
M1 Glucuronide beta-glucuronidase | M1 Glucuronide + H2O -> D-glucuronate + Gemfibrozil M1 (4-Ring Hydroxylated Metabolite) + H+ | cytosol | - | 411476.11.2331_56.peg or 411476.11.811_56.peg | -
M1 Glucuronide beta-glucuronidase  extracellular, periplasmatic | M1 Glucuronide + H2O -> D-glucuronate + Gemfibrozil M1 (4-Ring Hydroxylated Metabolite) + H+ | periplasm | - | - | -
glucuronide-thiomethyl-acetaminophen conjugate beta-glucuronidase | glucuronide-thiomethyl-acetaminophen conjugate + H2O -> D-glucuronate + thiomethyl-conjugate-acetaminophen | cytosol | - | 411476.11.2331_56.peg or 411476.11.811_56.peg | -
glucuronide-thiomethyl-acetaminophen conjugate beta-glucuronidase  extracellular, periplasmatic | glucuronide-thiomethyl-acetaminophen conjugate + H2O -> D-glucuronate + thiomethyl-conjugate-acetaminophen | periplasm | - | - | -
Heparin Lyase I, extracellular, periplasmatic | 2 H2O + heparan sulfate proteoglycan -> Glucosamine 2,6-sulfate + 2 H+ + Heparan sulfate degradation product 1 + Heparan sulfate degradation product 2 | periplasm | - | - | -
H+/K+ Gastric/Non-Gastric P-ATPase And ABC ATPase, periplasmatic | ATP [cytosol] + H2O [cytosol] + potassium [periplasm] -> ADP [cytosol] + H+ [periplasm] + potassium [cytosol] + phosphate [cytosol] | several | 3.6.3.10, 3.6.3.12 | - | -
Hesperetin 3 7-Diglucuronide beta-glucuronidase | H2O + Hesperetin 3,7-Diglucuronide -> D-glucuronate + Hesperetin 7-O-Glucuronide (Aglycone Of Hesperidin) | cytosol | - | 411476.11.2331_56.peg or 411476.11.811_56.peg | -
Hesperetin 7-O-Glucuronide (Aglycone Of Hesperidin) beta-glucuronidase | H2O + Hesperetin 7-O-Glucuronide (Aglycone Of Hesperidin) -> D-glucuronate + Hesperetin | cytosol | - | 411476.11.2331_56.peg or 411476.11.811_56.peg | -
Hesperetin 3 7-Diglucuronide beta-glucuronidase | H2O + Hesperetin 3,7-Diglucuronide -> D-glucuronate + Hesperetin 3-O-Glucuronide (Aglycone Of Hesperidin) | cytosol | - | 411476.11.2331_56.peg or 411476.11.811_56.peg | -
Hesperetin 3-O-Glucuronide (Aglycone Of Hesperidin) beta-glucuronidase | H2O + Hesperetin 3-O-Glucuronide (Aglycone Of Hesperidin) -> D-glucuronate + Hesperetin | cytosol | - | 411476.11.2331_56.peg or 411476.11.811_56.peg | -
Hesperetin 3 7-Diglucuronide beta-glucuronidase  extracellular, periplasmatic | H2O + Hesperetin 3,7-Diglucuronide -> D-glucuronate + Hesperetin 3-O-Glucuronide (Aglycone Of Hesperidin) | periplasm | - | - | -
Hesperetin 3-O-Glucuronide (Aglycone Of Hesperidin) beta-glucuronidase  extracellular, periplasmatic | H2O + Hesperetin 3-O-Glucuronide (Aglycone Of Hesperidin) -> D-glucuronate + Hesperetin | periplasm | - | - | -
Hesperetin 3 7-Diglucuronide beta-glucuronidase  extracellular, periplasmatic | H2O + Hesperetin 3,7-Diglucuronide -> D-glucuronate + Hesperetin 7-O-Glucuronide (Aglycone Of Hesperidin) | periplasm | - | - | -
Hesperetin 7-O-Glucuronide (Aglycone Of Hesperidin) beta-glucuronidase  extracellular, periplasmatic | H2O + Hesperetin 7-O-Glucuronide (Aglycone Of Hesperidin) -> D-glucuronate + Hesperetin | periplasm | - | - | -
Hesperetin 3-O-Glucuronide 7-Sulfate beta-glucuronidase | H2O + Hesperetin 3-O-Glucuronide 7-Sulfate -> D-glucuronate + H+ + Hesperetin 7-O-Sulfate | cytosol | - | 411476.11.2331_56.peg or 411476.11.811_56.peg | -
Hesperetin 3-O-Glucuronide 7-Sulfate beta-glucuronidase  extracellular, periplasmatic | H2O + Hesperetin 3-O-Glucuronide 7-Sulfate -> D-glucuronate + H+ + Hesperetin 7-O-Sulfate | periplasm | - | - | -
Hesperetin 7-O-Glucuronide 3-Sulfate beta-glucuronidase | H2O + Hesperetin 7-O-Glucuronide 3-Sulfate -> D-glucuronate + H+ + Hesperetin 3-O-Sulfate | cytosol | - | 411476.11.2331_56.peg or 411476.11.811_56.peg | -
Hesperetin 7-O-Glucuronide 3-Sulfate beta-glucuronidase  extracellular, periplasmatic | H2O + Hesperetin 7-O-Glucuronide 3-Sulfate -> D-glucuronate + H+ + Hesperetin 3-O-Sulfate | periplasm | - | - | -
ibuprofen acyl glucuronide beta-glucuronidase | H2O + ibuprofen acyl glucuronide -> D-glucuronate + H+ + ibuprofen-S | cytosol | - | 411476.11.2331_56.peg or 411476.11.811_56.peg | -
ibuprofen acyl glucuronide beta-glucuronidase  extracellular, periplasmatic | H2O + ibuprofen acyl glucuronide -> D-glucuronate + H+ + ibuprofen-S | periplasm | - | - | -
Indomethacin Glucuronide beta-glucuronidase | H2O + Indomethacin Glucuronide -> D-glucuronate + H+ + Indomethacin | cytosol | - | 411476.11.2331_56.peg or 411476.11.811_56.peg | -
Indomethacin Glucuronide beta-glucuronidase  extracellular, periplasmatic | H2O + Indomethacin Glucuronide -> D-glucuronate + H+ + Indomethacin | periplasm | - | - | -
Indanyl Glucuronide M1 beta-glucuronidase | H2O + Indanyl Glucuronide M1 -> D-glucuronate + H+ + Indinavir | cytosol | - | 411476.11.2331_56.peg or 411476.11.811_56.peg | -
Indanyl Glucuronide M1 beta-glucuronidase  extracellular, periplasmatic | H2O + Indanyl Glucuronide M1 -> D-glucuronate + H+ + Indinavir | periplasm | - | - | -
Isosorbide 5-Mononitrate 2-Beta-D-Glucuronide beta-glucuronidase | H2O + Isosorbide 5-Mononitrate 2-Beta-D-Glucuronide -> D-glucuronate + Isosorbide 5-Mononitrate | cytosol | - | 411476.11.2331_56.peg or 411476.11.811_56.peg | -
Isosorbide 5-Mononitrate 2-Beta-D-Glucuronide beta-glucuronidase  extracellular, periplasmatic | H2O + Isosorbide 5-Mononitrate 2-Beta-D-Glucuronide -> D-glucuronate + Isosorbide 5-Mononitrate | periplasm | - | - | -
Beta-2-1 fructan degradation, extracellular, periplasmatic | 2 H2O + Kestose (2 fru, 1 glc inulin-type fructo-oligosaccharide) -> 2 D-Fructose + D-glucose | periplasm | - | - | -
Beta-2-1 fructan degradation, extracellular, periplasmatic | 4 H2O + Kestopentaose (4 fru, 1 glc inulin-type fructo-oligosaccharide) -> 4 D-Fructose + D-glucose | periplasm | - | - | -
Beta-2-1 fructan degradation, extracellular, periplasmatic | 3 H2O + Kestotetraose (3 fru, 1 glc inulin-type fructo-oligosaccharide) -> 3 D-Fructose + D-glucose | periplasm | - | - | -
Ketoprofen Glucuronide beta-glucuronidase | H2O + Ketoprofen Glucuronide -> D-glucuronate + H+ + Ketoprofen (2-(3-Benzoylphenyl)Propionic Acid) | cytosol | - | 411476.11.2331_56.peg or 411476.11.811_56.peg | -
Ketoprofen Glucuronide beta-glucuronidase  extracellular, periplasmatic | H2O + Ketoprofen Glucuronide -> D-glucuronate + H+ + Ketoprofen (2-(3-Benzoylphenyl)Propionic Acid) | periplasm | - | - | -
Losartan-N1-glucuronide beta-glucuronidase | H2O + Losartan-N1-glucuronide -> D-glucuronate + H+ + Losartan | cytosol | - | 411476.11.2331_56.peg or 411476.11.811_56.peg | -
Losartan-N1-glucuronide beta-glucuronidase  extracellular, periplasmatic | H2O + Losartan-N1-glucuronide -> D-glucuronate + H+ + Losartan | periplasm | - | - | -
Losartan-M4 (glucuronide derivative) beta-glucuronidase | H2O + Losartan-M4 (glucuronide derivative) -> D-glucuronate + H+ + Losartan-E3174/ losartan-M6 | cytosol | - | 411476.11.2331_56.peg or 411476.11.811_56.peg | -
Losartan-M4 (glucuronide derivative) beta-glucuronidase  extracellular, periplasmatic | H2O + Losartan-M4 (glucuronide derivative) -> D-glucuronate + H+ + Losartan-E3174/ losartan-M6 | periplasm | - | - | -
Losartan-N2-glucuronide / Losartan-M7 beta-glucuronidase | H2O + Losartan-N2-glucuronide / Losartan-M7 -> D-glucuronate + H+ + Losartan | cytosol | - | 411476.11.2331_56.peg or 411476.11.811_56.peg | -
Losartan-N2-glucuronide / Losartan-M7 beta-glucuronidase  extracellular, periplasmatic | H2O + Losartan-N2-glucuronide / Losartan-M7 -> D-glucuronate + H+ + Losartan | periplasm | - | - | -
Alpha-mannan degradation, extracellular, periplasmatic | 139 H2O + Alpha-mannan, yeast, has a MW of about 25000 (PMID: 5461381), equals ~ 140 mannose units. ID according to iMM904 -> 140 D-Mannose | periplasm | - | - | -
Midazolam-glucuronide beta-glucuronidase | H2O + Midazolam-Glucuronide -> D-glucuronate + H+ + Midazolam | cytosol | - | 411476.11.2331_56.peg or 411476.11.811_56.peg | -
Midazolam-glucuronide beta-glucuronidase  extracellular, periplasmatic | H2O + Midazolam-Glucuronide -> D-glucuronate + Midazolam | periplasm | - | - | -
Midazolam Glucuronide beta-glucuronidase | H2O + Midazolam Glucuronide -> D-glucuronate + Midazolam | cytosol | - | 411476.11.2331_56.peg or 411476.11.811_56.peg | -
Midazolam Glucuronide beta-glucuronidase  extracellular, periplasmatic | H2O + Midazolam Glucuronide -> D-glucuronate + Midazolam | periplasm | - | - | -
Misonidazole Glucuronide beta-glucuronidase | H2O + Misonidazole Glucuronide -> D-glucuronate + Misonidazole | cytosol | - | 411476.11.2331_56.peg or 411476.11.811_56.peg | -
Misonidazole Glucuronide beta-glucuronidase  extracellular, periplasmatic | H2O + Misonidazole Glucuronide -> D-glucuronate + Misonidazole | periplasm | - | - | -
Morphine 3-Glucuronide beta-glucuronidase | H2O + Morphine 3-Glucuronide -> D-glucuronate + H+ + Morphine | cytosol | - | 411476.11.2331_56.peg or 411476.11.811_56.peg | -
Morphine 3-Glucuronide beta-glucuronidase  extracellular, periplasmatic | H2O + Morphine 3-Glucuronide -> D-glucuronate + H+ + Morphine | periplasm | - | - | -
Morphine 6-Glucuronide beta-glucuronidase | H2O + Morphine 6-Glucuronide -> D-glucuronate + H+ + Morphine | cytosol | - | 411476.11.2331_56.peg or 411476.11.811_56.peg | -
Morphine 6-Glucuronide beta-glucuronidase  extracellular, periplasmatic | H2O + Morphine 6-Glucuronide -> D-glucuronate + H+ + Morphine | periplasm | - | - | -
Metronidazole Beta-D-Glucuronide beta-glucuronidase | H2O + Metronidazole Beta-D-Glucuronide -> D-glucuronate + Metronidazole | cytosol | - | 411476.11.2331_56.peg or 411476.11.811_56.peg | -
Metronidazole Beta-D-Glucuronide beta-glucuronidase  extracellular, periplasmatic | H2O + Metronidazole Beta-D-Glucuronide -> D-glucuronate + Metronidazole | periplasm | - | - | -
Neoprontosil Microbiota azo-reduction (NADP) | 5 H+ + 5 NADPH + Neoprontosil + 2 Ammonium <-> 4 H2O + 5 NADP+ + 3 Sulfanilamide | cytosol | - | AzoC_Cp | -
Neoprontosil Microbiota azo-reduction (NAD) | 5 H+ + 5 NADH + Neoprontosil + 2 Ammonium <-> 4 H2O + 5 NAD+ + 3 Sulfanilamide | cytosol | - | AzoC_Cp | -
Prontosil Microbiota azo-reduction (NADP) | 2 H+ + 2 NADPH + Prontosil <-> 2 NADP+ + Sulfanilamide + 1,2,4-Triaminobenzene | cytosol | - | AzoC_Cp | -
Prontosil Microbiota azo-reduction (NAD) | 2 H+ + 2 NADH + Prontosil <-> 2 NAD+ + Sulfanilamide + 1,2,4-Triaminobenzene | cytosol | - | AzoC_Cp | -
Nisoldipine (M5) Glucuronide beta-glucuronidase | H2O + Nisoldipine (M5) Glucuronide -> D-glucuronate + H+ + Nisoldipine (M5) | cytosol | - | 411476.11.2331_56.peg or 411476.11.811_56.peg | -
Nisoldipine (M5) Glucuronide beta-glucuronidase  extracellular, periplasmatic | H2O + Nisoldipine (M5) Glucuronide -> D-glucuronate + H+ + Nisoldipine (M5) | periplasm | - | - | -
Norverapamil Glucuronide beta-glucuronidase | H2O + H+ + Norverapamil Glucuronide -> D-glucuronate + Norverapamil | cytosol | - | 411476.11.2331_56.peg or 411476.11.811_56.peg | -
beta-glucuronidase reaction product export Norverapamil, periplasmatic | Norverapamil [cytosol] -> Norverapamil [periplasm] | several | - | - | -
Norverapamil Glucuronide beta-glucuronidase  extracellular, periplasmatic | H2O + H+ + Norverapamil Glucuronide -> D-glucuronate + Norverapamil | periplasm | - | - | -
Nitrazepam Microbiota nitroreduction | 3 H+ + 3 NADPH + Nitrazepam, Benzalin, Neozepam <-> 7-Amino Nitrozepam + 2 H2O + 3 NADP+ | cytosol | - | 411476.11.1476.peg or 411476.11.3436.peg | -
N-Hydroxylated Phenacetin Glucuronide beta-glucuronidase | N-Hydroxylated Phenacetin Glucuronide + H2O -> N-Hydroxylated Phenacetin + D-glucuronate | cytosol | - | 411476.11.2331_56.peg or 411476.11.811_56.peg | -
N-Hydroxylated Phenacetin Glucuronide beta-glucuronidase  extracellular, periplasmatic | N-Hydroxylated Phenacetin Glucuronide + H2O -> N-Hydroxylated Phenacetin + D-glucuronate | periplasm | - | - | -
O-Desmethylepigalantamine Glucuronide beta-glucuronidase | H2O + O-Desmethylepigalantamine Glucuronide -> D-glucuronate + O-Desmethylepigalantamine | cytosol | - | 411476.11.2331_56.peg or 411476.11.811_56.peg | -
O-Desmethylepigalantamine Glucuronide beta-glucuronidase  extracellular, periplasmatic | H2O + O-Desmethylepigalantamine Glucuronide -> D-glucuronate + O-Desmethylepigalantamine | periplasm | - | - | -
O-Desmethylgalantamine Glucuronide beta-glucuronidase | H2O + O-Desmethylgalantamine Glucuronide -> D-glucuronate + O-Desmethylgalantamine | cytosol | - | 411476.11.2331_56.peg or 411476.11.811_56.peg | -
O-Desmethylgalantamine Glucuronide beta-glucuronidase  extracellular, periplasmatic | H2O + O-Desmethylgalantamine Glucuronide -> D-glucuronate + O-Desmethylgalantamine | periplasm | - | - | -
Etravarine Monohydroxylated Glucuronide (M7) beta-glucuronidase | H2O + Etravarine Monohydroxylated Glucuronide (M7) -> D-glucuronate + H+ + Etravarine Monohydroxylated (M1, M2, M3) | cytosol | - | 411476.11.2331_56.peg or 411476.11.811_56.peg | -
Etravarine Monohydroxylated Glucuronide (M7) beta-glucuronidase  extracellular, periplasmatic | H2O + Etravarine Monohydroxylated Glucuronide (M7) -> D-glucuronate + H+ + Etravarine Monohydroxylated (M1, M2, M3) | periplasm | - | - | -
Phenobarbital O-Glucuronide beta-glucuronidase | H2O + Phenobarbital O-Glucuronide -> D-glucuronate + P-Hydroxyphenobarbital | cytosol | - | 411476.11.2331_56.peg or 411476.11.811_56.peg | -
Phenobarbital O-Glucuronide beta-glucuronidase  extracellular, periplasmatic | H2O + Phenobarbital O-Glucuronide -> D-glucuronate + P-Hydroxyphenobarbital | periplasm | - | - | -
3-(3-Hydroxyphenyl)Propionate Glucuronide beta-glucuronidase | H2O + 3-(3-Hydroxyphenyl)Propionate Glucuronide -> D-glucuronate + p-hydroxyphenylpropionic acid | cytosol | - | 411476.11.2331_56.peg or 411476.11.811_56.peg | -
3-(3-hydroxyphenyl)propionate glucuronide beta-glucuronidase  extracellular, periplasmatic | H2O + 3-(3-Hydroxyphenyl)Propionate Glucuronide -> D-glucuronate + p-hydroxyphenylpropionic acid | periplasm | - | - | -
Phenacetin Glucuronide beta-glucuronidase | H2O + Phenacetin Glucuronide -> N-Hydroxylated Phenacetin + D-glucuronate | cytosol | - | 411476.11.2331_56.peg or 411476.11.811_56.peg | -
Phenacetin Glucuronide beta-glucuronidase  extracellular, periplasmatic | H2O + Phenacetin Glucuronide -> N-Hydroxylated Phenacetin + D-glucuronate | periplasm | - | - | -
Probenecid Acyl Beta-D-Glucuronide beta-glucuronidase | H2O + Probenecid Acyl Beta-D-Glucuronide -> D-glucuronate + H+ + Probenecid | cytosol | - | 411476.11.2331_56.peg or 411476.11.811_56.peg | -
Probenecid Acyl Beta-D-Glucuronide beta-glucuronidase  extracellular, periplasmatic | H2O + Probenecid Acyl Beta-D-Glucuronide -> D-glucuronate + H+ + Probenecid | periplasm | - | - | -
Prontosil Glucuronide beta-glucuronidase | H2O + Prontosil Glucuronide -> D-glucuronate + Prontosil | cytosol | - | 411476.11.2331_56.peg or 411476.11.811_56.peg | -
Prontosil Glucuronide beta-glucuronidase  extracellular, periplasmatic | H2O + Prontosil Glucuronide -> D-glucuronate + Prontosil | periplasm | - | - | -
Propranolol Glucuronide beta-glucuronidase | H2O + Propranolol Glucuronide -> D-glucuronate + Propranolol | cytosol | - | 411476.11.2331_56.peg or 411476.11.811_56.peg | -
Propranolol Glucuronide beta-glucuronidase  extracellular, periplasmatic | H2O + Propranolol Glucuronide -> D-glucuronate + Propranolol | periplasm | - | - | -
Paroxetine Mii Glucuronide beta-glucuronidase | H2O + Paroxetine Mii Glucuronide -> D-glucuronate + H+ + Paroxetine Mii | cytosol | - | 411476.11.2331_56.peg or 411476.11.811_56.peg | -
Paroxetine Mii Glucuronide beta-glucuronidase  extracellular, periplasmatic | H2O + Paroxetine Mii Glucuronide -> D-glucuronate + H+ + Paroxetine Mii | periplasm | - | - | -
Paroxetine Mi Glucuronide beta-glucuronidase | H2O + Paroxetine Mi Glucuronide -> D-glucuronate + H+ + Paroxetine Mi | cytosol | - | 411476.11.2331_56.peg or 411476.11.811_56.peg | -
Paroxetine Mi Glucuronide beta-glucuronidase  extracellular, periplasmatic | H2O + Paroxetine Mi Glucuronide -> D-glucuronate + H+ + Paroxetine Mi | periplasm | - | - | -
pitavastatin-glucuronide beta-glucuronidase | 2 H2O + pitavastatin-glucuronide -> 2 D-glucuronate + 2 H+ + pitavastatin | cytosol | - | 411476.11.2331_56.peg or 411476.11.811_56.peg | -
pitavastatin-glucuronide beta-glucuronidase  extracellular, periplasmatic | 2 H2O + pitavastatin-glucuronide -> 2 D-glucuronate + 2 H+ + pitavastatin | periplasm | - | - | -
pravastatin glucuronide beta-glucuronidase | H2O + pravastatin glucuronide -> D-glucuronate + pravastatin | cytosol | - | 411476.11.2331_56.peg or 411476.11.811_56.peg | -
pravastatin glucuronide beta-glucuronidase  extracellular, periplasmatic | H2O + pravastatin glucuronide -> D-glucuronate + pravastatin | periplasm | - | - | -
Pyrimidine-Nucleoside Phosphorylase (Brivudine) | 2 Brivudine + O2 + 2 phosphate -> 2 (E)-5-(2-Bromovinyl)Uracil + 2 alpha-D-Ribose 1-phosphate | cytosol | - | 411476.11.4543_17.peg | -
Pyrimidine-Nucleoside Phosphorylase (Sorivudine) | phosphate + Sorivudine -> (E)-5-(2-Bromovinyl)Uracil + alpha-D-Ribose 1-phosphate | cytosol | - | 411476.11.4543_17.peg | -
Lactam N-Glucuronide Of R406 beta-glucuronidase | H2O + Lactam N-Glucuronide Of R406 -> D-glucuronate + H+ + R406 | cytosol | - | 411476.11.2331_56.peg or 411476.11.811_56.peg | -
Lactam N-Glucuronide Of R406 beta-glucuronidase  extracellular, periplasmatic | H2O + Lactam N-Glucuronide Of R406 -> D-glucuronate + H+ + R406 | periplasm | - | - | -
Glucuronide R529 beta-glucuronidase | H2O + Glucuronide R529 -> D-glucuronate + H+ + R529 | cytosol | - | 411476.11.2331_56.peg or 411476.11.811_56.peg | -
Glucuronide R529 beta-glucuronidase  extracellular, periplasmatic | H2O + Glucuronide R529 -> D-glucuronate + H+ + R529 | periplasm | - | - | -
Regorafenib-glucuronide beta-glucuronidase | H2O + regorafenib-N-ß-glucuronide -> D-glucuronate + H+ + Regorafenib | cytosol | - | 411476.11.2331_56.peg or 411476.11.811_56.peg | -
Regorafenib-glucuronide beta-glucuronidase  extracellular, periplasmatic | H2O + regorafenib-N-ß-glucuronide -> D-glucuronate + H+ + Regorafenib | periplasm | - | - | -
Repaglinide Acyl-Beta-D-Glucuronide beta-glucuronidase | H2O + Repaglinide Acyl-Beta-D-Glucuronide -> D-glucuronate + H+ + Repaglinide | cytosol | - | 411476.11.2331_56.peg or 411476.11.811_56.peg | -
Repaglinide Acyl-Beta-D-Glucuronide beta-glucuronidase  extracellular, periplasmatic | H2O + Repaglinide Acyl-Beta-D-Glucuronide -> D-glucuronate + H+ + Repaglinide | periplasm | - | - | -
SKF 104557 Carbamyl Glucuronide beta-glucuronidase | H2O + SKF 104557 Carbamyl Glucuronide -> CO2 + D-glucuronate + H+ + SKF 104557 (N-Despropyl Ropinirole) | cytosol | - | 411476.11.2331_56.peg or 411476.11.811_56.peg | -
SKF 104557 Carbamyl Glucuronide beta-glucuronidase  extracellular, periplasmatic | H2O + SKF 104557 Carbamyl Glucuronide -> CO2 + D-glucuronate + H+ + SKF 104557 (N-Despropyl Ropinirole) | periplasm | - | - | -
SKF 96990 Glucuronide beta-glucuronidase | H2O + SKF 96990 Glucuronide -> D-glucuronate + SKF 96990 | cytosol | - | 411476.11.2331_56.peg or 411476.11.811_56.peg | -
SKF 96990 Glucuronide beta-glucuronidase  extracellular, periplasmatic | H2O + SKF 96990 Glucuronide -> D-glucuronate + SKF 96990 | periplasm | - | - | -
SKF 89124 Glucuronide beta-glucuronidase | H2O + SKF 89124 Glucuronide -> D-glucuronate + Hydroxy Ropinirole | cytosol | - | 411476.11.2331_56.peg or 411476.11.811_56.peg | -
SKF 89124 Glucuronide beta-glucuronidase  extracellular, periplasmatic | H2O + SKF 89124 Glucuronide -> D-glucuronate + Hydroxy Ropinirole | periplasm | - | - | -
rosuvastatin-glucuronide beta-glucuronidase | 2 H2O + rosuvastatin-glucuronide -> 2 D-glucuronate + 2 H+ + rosuvastatin | cytosol | - | 411476.11.2331_56.peg or 411476.11.811_56.peg | -
rosuvastatin-glucuronide beta-glucuronidase  extracellular, periplasmatic | 2 H2O + rosuvastatin-glucuronide -> 2 D-glucuronate + 2 H+ + rosuvastatin | periplasm | - | - | -
R-6-Hydroxywarfarin Glucuronate beta-glucuronidase | R-6-Hydroxywarfarin Glucuronate + H2O -> R-6-Hydroxywarfarin + D-glucuronate + 2 H+ | cytosol | - | 411476.11.2331_56.peg or 411476.11.811_56.peg | -
R-6-Hydroxywarfarin Glucuronate beta-glucuronidase  extracellular, periplasmatic | R-6-Hydroxywarfarin Glucuronate + H2O -> R-6-Hydroxywarfarin + D-glucuronate + 2 H+ | periplasm | - | - | -
R-7-Hydroxy Warfarin Glucuronate beta-glucuronidase | R-7-Hydroxy Warfarin Glucuronate + H2O -> R-7-Hydroxywarfarin + D-glucuronate + 2 H+ | cytosol | - | 411476.11.2331_56.peg or 411476.11.811_56.peg | -
R-7-Hydroxy Warfarin Glucuronate beta-glucuronidase  extracellular, periplasmatic | R-7-Hydroxy Warfarin Glucuronate + H2O -> R-7-Hydroxywarfarin + D-glucuronate + 2 H+ | periplasm | - | - | -
R-8-Hydroxywarfarin Glucuronate beta-glucuronidase | R-8-Hydroxywarfarin Glucuronate + H2O -> R-8-Hydroxywarfarin + D-glucuronate + 2 H+ | cytosol | - | 411476.11.2331_56.peg or 411476.11.811_56.peg | -
R-8-Hydroxywarfarin Glucuronate beta-glucuronidase  extracellular, periplasmatic | R-8-Hydroxywarfarin Glucuronate + H2O -> R-8-Hydroxywarfarin + D-glucuronate + 2 H+ | periplasm | - | - | -
SCH 488128 beta-glucuronidase | H2O + SCH 488128 -> Ezetimibe + D-glucuronate | cytosol | - | 411476.11.2331_56.peg or 411476.11.811_56.peg | -
SCH 488128 beta-glucuronidase  extracellular, periplasmatic | H2O + SCH 488128 -> Ezetimibe + D-glucuronate | periplasm | - | - | -
SCH 57871 Glucuronide beta-glucuronidase | H2O + SCH 57871 Glucuronide -> D-glucuronate + SCH 57871 | cytosol | - | 411476.11.2331_56.peg or 411476.11.811_56.peg | -
SCH 57871 Glucuronide beta-glucuronidase  extracellular, periplasmatic | H2O + SCH 57871 Glucuronide -> D-glucuronate + SCH 57871 | periplasm | - | - | -
Nw 1689 Acyl Glucuronide beta-glucuronidase | H2O + Nw 1689 Acyl Glucuronide -> D-glucuronate + H+ + Nw 1689 (N-Dealkylated Safinamide) | cytosol | - | 411476.11.2331_56.peg or 411476.11.811_56.peg | -
Nw 1689 Acyl Glucuronide beta-glucuronidase  extracellular, periplasmatic | H2O + Nw 1689 Acyl Glucuronide -> D-glucuronate + H+ + Nw 1689 (N-Dealkylated Safinamide) | periplasm | - | - | -
Sulfathiazole Glucuronide beta-glucuronidase | H2O + Sulfathiazole Glucuronide -> D-glucuronate + Sulfathiazole | cytosol | - | 411476.11.2331_56.peg or 411476.11.811_56.peg | -
Sulfathiazole Glucuronide beta-glucuronidase  extracellular, periplasmatic | H2O + Sulfathiazole Glucuronide -> D-glucuronate + Sulfathiazole | periplasm | - | - | -
simvastatin-acyl-glucuronide beta-glucuronidase | H2O + simvastatin-acyl-glucuronide -> D-glucuronate + H+ + simvastatin dihydroxy acid form | cytosol | - | 411476.11.2331_56.peg or 411476.11.811_56.peg | -
simvastatin-acyl-glucuronide beta-glucuronidase  extracellular, periplasmatic | H2O + simvastatin-acyl-glucuronide -> D-glucuronate + H+ + simvastatin dihydroxy acid form | periplasm | - | - | -
2-Sulfamoylacetylphenol Glucuronide beta-glucuronidase | H2O + 2-Sulfamoylacetylphenol Glucuronide -> D-glucuronate + H+ + 2-Sulfamoylacetylphenol | cytosol | - | 411476.11.2331_56.peg or 411476.11.811_56.peg | -
2-Sulfamoylacetylphenol Glucuronide beta-glucuronidase  extracellular, periplasmatic | H2O + 2-Sulfamoylacetylphenol Glucuronide -> D-glucuronate + H+ + 2-Sulfamoylacetylphenol | periplasm | - | - | -
SN38 glucuronide beta-glucuronidase | H2O + SN38 glucuronide -> D-glucuronate + H+ + SN-38 | cytosol | - | 411476.11.2331_56.peg or 411476.11.811_56.peg | -
SN38 glucuronide beta-glucuronidase  extracellular, periplasmatic | H2O + SN38 glucuronide -> D-glucuronate + H+ + SN-38 | periplasm | - | - | -
Sulfinpyrazone Glucuronide beta-glucuronidase | H2O + Sulfinpyrazone Glucuronide -> D-glucuronate + Sulfinpyrazone | cytosol | - | 411476.11.2331_56.peg or 411476.11.811_56.peg | -
Sulfinpyrazone Glucuronide beta-glucuronidase  extracellular, periplasmatic | H2O + Sulfinpyrazone Glucuronide -> D-glucuronate + Sulfinpyrazone | periplasm | - | - | -
Sulfinpyrazone Sulfone Glucuronide beta-glucuronidase | H2O + Sulfinpyrazone Sulfone Glucuronide -> D-glucuronate + Sulfinpyrazone Sulfone | cytosol | - | 411476.11.2331_56.peg or 411476.11.811_56.peg | -
Sulfinpyrazone Sulfone Glucuronide beta-glucuronidase  extracellular, periplasmatic | H2O + Sulfinpyrazone Sulfone Glucuronide -> D-glucuronate + Sulfinpyrazone Sulfone | periplasm | - | - | -
Sitagliptin M3 (Ether Glucuronide Conjugate Of A Hydroxylated Derivative) beta-glucuronidase | H2O + Sitagliptin M3 (Ether Glucuronide Conjugate Of A Hydroxylated Derivative) -> D-glucuronate + Sitagliptin | cytosol | - | 411476.11.2331_56.peg or 411476.11.811_56.peg | -
Sitagliptin M3 (Ether Glucuronide Conjugate Of A Hydroxylated Derivative) beta-glucuronidase  extracellular, periplasmatic | H2O + Sitagliptin M3 (Ether Glucuronide Conjugate Of A Hydroxylated Derivative) -> D-glucuronate + Sitagliptin | periplasm | - | - | -
Sitagliptin M4 (N-Carbomyl Glucuronide Conjugate) beta-glucuronidase | H2O + H+ + Sitagliptin M4 (N-Carbomyl Glucuronide Conjugate) -> CO2 + D-glucuronate + Sitagliptin | cytosol | - | 411476.11.2331_56.peg or 411476.11.811_56.peg | -
Sitagliptin M4 (N-Carbomyl Glucuronide Conjugate) beta-glucuronidase  extracellular, periplasmatic | H2O + H+ + Sitagliptin M4 (N-Carbomyl Glucuronide Conjugate) -> CO2 + D-glucuronate + Sitagliptin | periplasm | - | - | -
S-4-Hydroxywarfarin Glucuronate beta-glucuronidase | S-4-Hydroxywarfarin Glucuronate + H2O -> S-4-Hydroxywarfarin + D-glucuronate + 2 H+ | cytosol | - | 411476.11.2331_56.peg or 411476.11.811_56.peg | -
S-4-Hydroxywarfarin Glucuronate beta-glucuronidase  extracellular, periplasmatic | S-4-Hydroxywarfarin Glucuronate + H2O -> S-4-Hydroxywarfarin + D-glucuronate + 2 H+ | periplasm | - | - | -
S-6-Hydroxywarfarin Glucuronate beta-glucuronidase | S-6-Hydroxywarfarin Glucuronate + H2O -> S-6-Hydroxywarfarin + D-glucuronate + 2 H+ | cytosol | - | 411476.11.2331_56.peg or 411476.11.811_56.peg | -
S-6-Hydroxywarfarin Glucuronate beta-glucuronidase  extracellular, periplasmatic | S-6-Hydroxywarfarin Glucuronate + H2O -> S-6-Hydroxywarfarin + D-glucuronate + 2 H+ | periplasm | - | - | -
N-(2-Methyl-3-Chlorophenyl)-Anthranilic Acid beta-glucuronidase | H2O + N-(2-Methyl-3-Chlorophenyl)-Anthranilic Acid -> D-glucuronate + H+ + Tolfenamic Acid | cytosol | - | 411476.11.2331_56.peg or 411476.11.811_56.peg | -
N-(2-Methyl-3-Chlorophenyl)-Anthranilic Acid beta-glucuronidase  extracellular, periplasmatic | H2O + N-(2-Methyl-3-Chlorophenyl)-Anthranilic Acid -> D-glucuronate + H+ + Tolfenamic Acid | periplasm | - | - | -
Troglitazone Glucuronide beta-glucuronidase | H2O + Troglitazone Glucuronide -> D-glucuronate + Troglitazone | cytosol | - | 411476.11.2331_56.peg or 411476.11.811_56.peg | -
Troglitazone Glucuronide beta-glucuronidase  extracellular, periplasmatic | H2O + Troglitazone Glucuronide -> D-glucuronate + Troglitazone | periplasm | - | - | -
N-(2-Hydroxymethyl-3-Chlorophenyl)-Anthranilic Acid beta-glucuronidase | H2O + N-(2-Hydroxymethyl-3-Chlorophenyl)-Anthranilic Acid -> D-glucuronate + H+ + Tolfenamic Acid 2 | cytosol | - | 411476.11.2331_56.peg or 411476.11.811_56.peg | -
N-(2-Hydroxymethyl-3-Chlorophenyl)-Anthranilic Acid beta-glucuronidase  extracellular, periplasmatic | H2O + N-(2-Hydroxymethyl-3-Chlorophenyl)-Anthranilic Acid -> D-glucuronate + H+ + Tolfenamic Acid 2 | periplasm | - | - | -
N-(2-Hydroxymethyl-3-Chloro-4-Hydroxyphenyl)-Anthranilic Acid beta-glucuronidase | H2O + N-(2-Hydroxymethyl-3-Chloro-4-Hydroxyphenyl)-Anthranilic Acid -> D-glucuronate + H+ + Tolfenamic Acid 2A | cytosol | - | 411476.11.2331_56.peg or 411476.11.811_56.peg | -
N-(2-Hydroxymethyl-3-Chloro-4-Hydroxyphenyl)-Anthranilic Acid beta-glucuronidase  extracellular, periplasmatic | H2O + N-(2-Hydroxymethyl-3-Chloro-4-Hydroxyphenyl)-Anthranilic Acid -> D-glucuronate + H+ + Tolfenamic Acid 2A | periplasm | - | - | -
N-(2-Formyl-3-Chlorophenyl) Anthranilic Acid beta-glucuronidase | H2O + N-(2-Formyl-3-Chlorophenyl) Anthranilic Acid -> D-glucuronate + H+ + Tolfenamic Acid 3 | cytosol | - | 411476.11.2331_56.peg or 411476.11.811_56.peg | -
N-(2-Formyl-3-Chlorophenyl) Anthranilic Acid beta-glucuronidase  extracellular, periplasmatic | H2O + N-(2-Formyl-3-Chlorophenyl) Anthranilic Acid -> D-glucuronate + H+ + Tolfenamic Acid 3 | periplasm | - | - | -
Tolfenamic Acid M4A beta-glucuronidase | H2O + Tolfenamic Acid M4A -> D-glucuronate + H+ + Tolfenamic Acid 1A | cytosol | - | 411476.11.2331_56.peg or 411476.11.811_56.peg | -
Tolfenamic Acid M4A beta-glucuronidase  extracellular, periplasmatic | H2O + Tolfenamic Acid M4A -> D-glucuronate + H+ + Tolfenamic Acid 1A | periplasm | - | - | -
N-(2-Methyl-3- Chloro-4-Hydroxyphenyl)-Anthranilic Acid beta-glucuronidase | H2O + N-(2-Methyl-3- Chloro-4-Hydroxyphenyl)-Anthranilic Acid -> D-glucuronate + H+ + Tolfenamic Acid 1A | cytosol | - | 411476.11.2331_56.peg or 411476.11.811_56.peg | -
N-(2-Methyl-3- Chloro-4-Hydroxyphenyl)-Anthranilic Acid beta-glucuronidase  extracellular, periplasmatic | H2O + N-(2-Methyl-3- Chloro-4-Hydroxyphenyl)-Anthranilic Acid -> D-glucuronate + H+ + Tolfenamic Acid 1A | periplasm | - | - | -
Tolfenamic Acid M5A beta-glucuronidase | H2O + Tolfenamic Acid M5A -> D-glucuronate + Tolfenamic Acid 1B | cytosol | - | 411476.11.2331_56.peg or 411476.11.811_56.peg | -
Tolfenamic Acid M5A beta-glucuronidase  extracellular, periplasmatic | H2O + Tolfenamic Acid M5A -> D-glucuronate + Tolfenamic Acid 1B | periplasm | - | - | -
Tolfenamic Acid M5B beta-glucuronidase | H2O + Tolfenamic Acid M5B -> D-glucuronate + N-(2-Methyl-3-Chloro-5-Hydroxyphenyl)-Anthranilic Acid | cytosol | - | 411476.11.2331_56.peg or 411476.11.811_56.peg | -
N-(2-Methyl-3-Chloro-5-Hydroxyphenyl)-Anthranilic Acid beta-glucuronidase | H2O + N-(2-Methyl-3-Chloro-5-Hydroxyphenyl)-Anthranilic Acid -> D-glucuronate + H+ + Tolfenamic Acid 1B | cytosol | - | 411476.11.2331_56.peg or 411476.11.811_56.peg | -
Tolfenamic Acid M5B beta-glucuronidase  extracellular, periplasmatic | H2O + Tolfenamic Acid M5B -> D-glucuronate + N-(2-Methyl-3-Chloro-5-Hydroxyphenyl)-Anthranilic Acid | periplasm | - | - | -
N-(2-Methyl-3-Chloro-5-Hydroxyphenyl)-Anthranilic Acid beta-glucuronidase  extracellular, periplasmatic | H2O + N-(2-Methyl-3-Chloro-5-Hydroxyphenyl)-Anthranilic Acid -> D-glucuronate + H+ + Tolfenamic Acid 1B | periplasm | - | - | -
N-(2-Carboxy-3-Chlorophenyl)-Anthranilic Acid beta-glucuronidase | H2O + N-(2-Carboxy-3-Chlorophenyl)-Anthranilic Acid -> D-glucuronate + H+ + Tolfenamic Acid 4 | cytosol | - | 411476.11.2331_56.peg or 411476.11.811_56.peg | -
N-(2-Carboxy-3-Chlorophenyl)-Anthranilic Acid beta-glucuronidase  extracellular, periplasmatic | H2O + N-(2-Carboxy-3-Chlorophenyl)-Anthranilic Acid -> D-glucuronate + H+ + Tolfenamic Acid 4 | periplasm | - | - | -
N-(2-Methyl-3-Chloro-4-Metoxyphenyl)-Anthranilic Acid beta-glucuronidase | H2O + N-(2-Methyl-3-Chloro-4-Metoxyphenyl)-Anthranilic Acid -> D-glucuronate + H+ + Tolfenamic Acid 1X | cytosol | - | 411476.11.2331_56.peg or 411476.11.811_56.peg | -
N-(2-Methyl-3-Chloro-4-Metoxyphenyl)-Anthranilic Acid beta-glucuronidase  extracellular, periplasmatic | H2O + N-(2-Methyl-3-Chloro-4-Metoxyphenyl)-Anthranilic Acid -> D-glucuronate + H+ + Tolfenamic Acid 1X | periplasm | - | - | -
Telmisartan Glucuronide beta-glucuronidase | H2O + Telmisartan Glucuronide -> D-glucuronate + H+ + Telmisartan | cytosol | - | 411476.11.2331_56.peg or 411476.11.811_56.peg | -
Telmisartan Glucuronide beta-glucuronidase  extracellular, periplasmatic | H2O + Telmisartan Glucuronide -> D-glucuronate + H+ + Telmisartan | periplasm | - | - | -
Tolcapone N-Acetyl Amino Glucuronide beta-glucuronidase | H2O + Tolcapone N-Acetyl Amino Glucuronide -> D-glucuronate + Tolcapone N-Acetyl Amino Metabolite | cytosol | - | 411476.11.2331_56.peg or 411476.11.811_56.peg | -
Tolcapone N-Acetyl Amino Glucuronide beta-glucuronidase  extracellular, periplasmatic | H2O + Tolcapone N-Acetyl Amino Glucuronide -> D-glucuronate + Tolcapone N-Acetyl Amino Metabolite | periplasm | - | - | -
Tolcapone Amine Glucuronide beta-glucuronidase | H2O + Tolcapone Amine Glucuronide -> D-glucuronate + Tolcapone Amine Derivative | cytosol | - | 411476.11.2331_56.peg or 411476.11.811_56.peg | -
Tolcapone Amine Glucuronide beta-glucuronidase  extracellular, periplasmatic | H2O + Tolcapone Amine Glucuronide -> D-glucuronate + Tolcapone Amine Derivative | periplasm | - | - | -
Tolcapone 3-Beta-D-Glucuronide beta-glucuronidase | H2O + Tolcapone 3-Beta-D-Glucuronide -> D-glucuronate + Tolcapone | cytosol | - | 411476.11.2331_56.peg or 411476.11.811_56.peg | -
Tolcapone 3-Beta-D-Glucuronide beta-glucuronidase  extracellular, periplasmatic | H2O + Tolcapone 3-Beta-D-Glucuronide -> D-glucuronate + Tolcapone | periplasm | - | - | -
Tempol 1-O-Glucuronide And 4-O-Glucoside beta-glucuronidase | H2O + Tempol 1-O-Glucuronide And 4-O-Glucoside -> D-glucuronate + H+ + Tempol 4-O-Glucoside | cytosol | - | 411476.11.2331_56.peg or 411476.11.811_56.peg | -
Tempol 1-O-Glucuronide And 4-O-Glucoside beta-glucuronidase  extracellular, periplasmatic | H2O + Tempol 1-O-Glucuronide And 4-O-Glucoside -> D-glucuronate + H+ + Tempol 4-O-Glucoside | periplasm | - | - | -
Tempol 4-O-Glucuronide beta-glucuronidase | H2O + Tempol 4-O-Glucuronide -> D-glucuronate + H+ + Tempol Hydroxylamine | cytosol | - | 411476.11.2331_56.peg or 411476.11.811_56.peg | -
Tempol 4-O-Glucuronide beta-glucuronidase  extracellular, periplasmatic | H2O + Tempol 4-O-Glucuronide -> D-glucuronate + H+ + Tempol Hydroxylamine | periplasm | - | - | -
thiomethyl-sulphoxide-acetaminophen-glucuronide beta-glucuronidase | H2O + thiomethyl-sulphoxide-acetaminophen-glucuronide -> D-glucuronate + thiomethyl-sulphoxide-conjugate-acetaminophen | cytosol | - | 411476.11.2331_56.peg or 411476.11.811_56.peg | -
thiomethyl-sulphoxide-acetaminophen-glucuronide beta-glucuronidase  extracellular, periplasmatic | H2O + thiomethyl-sulphoxide-acetaminophen-glucuronide -> D-glucuronate + thiomethyl-sulphoxide-conjugate-acetaminophen | periplasm | - | - | -
Xylan degradation, assumed extracellular, periplasmatic | 527 H2O + Oat spelt xylan -> 528 aldehydo-D-xylose | periplasm | - | - | -
Xyluglucan degradation, gut microbiota specific, periplasmatic | 1133 H2O + Xyloglucan -> 6 L-arabinose + 60 L-fucose + 108 D-Galactose + 600 D-glucose + 360 aldehydo-D-xylose | periplasm | - | - | -
Eltrombopag M3 (Glucuronide Conjugate) beta-glucuronidase | 2 S-Adenosyl-L-homocysteine + Eltrombopag M3 (Glucuronide Conjugate) + 4 H+ + 2 NADH -> 2 S-Adenosyl-L-methionine + D-glucuronate + 2 NAD+ + Sb-611855 (Intermediate Of M3) | cytosol | - | 411476.11.2331_56.peg or 411476.11.811_56.peg | -
glucuronide-conjugate of 3-methoxy-acetaminophen beta-glucuronidase | S-Adenosyl-L-methionine + glucuronide-conjugate of 3-methoxy-acetaminophen + H2O -> 3-methoxy-acetaminophen + S-Adenosyl-L-homocysteine + D-glucuronate + H+ | cytosol | - | 411476.11.2331_56.peg or 411476.11.811_56.peg | -
Eltrombopag M3 (Glucuronide Conjugate) beta-glucuronidase  extracellular, periplasmatic | 2 S-Adenosyl-L-homocysteine [cytosol] + Eltrombopag M3 (Glucuronide Conjugate) [periplasm] + 4 H+ [cytosol] + 2 NADH [cytosol] -> 2 S-Adenosyl-L-methionine [cytosol] + D-glucuronate [periplasm] + 2 NAD+ [cytosol] + Sb-611855 (Intermediate Of M3) [periplasm] | several | - | - | -
glucuronide-conjugate of 3-methoxy-acetaminophen beta-glucuronidase  extracellular, periplasmatic | S-Adenosyl-L-methionine [cytosol] + glucuronide-conjugate of 3-methoxy-acetaminophen [periplasm] + H2O [periplasm] -> 3-methoxy-acetaminophen [periplasm] + S-Adenosyl-L-homocysteine [cytosol] + D-glucuronate [periplasm] + H+ [periplasm] | several | - | - | -

Subsystem: Drug metabolism